One subsystem of Path2Models BMID000000140928, a genome-scale metabolic model of Prochlorococcus marinus (strain NATL2A): 11 reactions and 11 genes.
The model assigns no subsystems; reactions are grouped by the KEGG pathway of their KEGG reaction, so a group may be only a fragment of its pathway. Arrows are two-way because the pipeline did not curate directions.

1. 1-(5-phospho-D-ribosyl)-ATP:diphosphate phospho-alpha-D-ribosyl-transferase, EC 2.4.2.17
   ATP + 5-phosphoribosyl diphosphate ⇌ diphosphate(3-) + 1-(5-phospho-D-ribosyl)-ATP  (intracellular)
   Genes: PMN2A_0307 or PMN2A_1890

2. Phosphoribosyl-ATP pyrophosphohydrolase, EC 3.6.1.31
   H(+) + diphosphate(3-) + 1-(5-phosphoribosyl)-5'-AMP ⇌ 1-(5-phospho-D-ribosyl)-ATP + H2O  (intracellular)
   Genes: PMN2A_0014

3. 5-Amino-2-oxopentanoate:2-oxoglutarate aminotransferase, EC 2.6.1.9
   3-(imidazol-4-yl)-2-oxopropyl phosphate(2-) + L-glutamate ⇌ L-histidinol phosphate(1-) + 2-oxoglutarate  (intracellular)
   Genes: PMN2A_1553

4. D-erythro-1-(Imidazol-4-yl)glycerol 3-phosphate hydro-lyase, EC 4.2.1.19
   3-(imidazol-4-yl)-2-oxopropyl phosphate(2-) + H2O ⇌ D-erythro-1-(imidazol-4-yl)glycerol 3-phosphate(2-)  (intracellular)
   Genes: PMN2A_1647

5. R04558, EC 2.4.2.-, 4.1.3.-
   H(+) + D-erythro-1-(imidazol-4-yl)glycerol 3-phosphate(2-) + 5-amino-1-(5-phospho-D-ribosyl)imidazole-4-carboxamide(2-) + L-glutamate ⇌ 5-[(5-phospho-1-deoxy-D-ribulos-1-ylimino)methylamino]-1-(5-phospho-D-ribosyl)imidazole-4-carboxamide + L-glutamine zwitterion  (intracellular)
   Genes: PMN2A_1761 or PMN2A_0692

6. N-(5'-Phospho-D-ribosylformimino)-5-amino-1- (5''-phospho-D-ribosyl)-4-imidazolecarboxamide ketol-isomerase, EC 5.3.1.16
   1-(5-phospho-D-ribosyl)-5-[(5-phospho-D-ribosylamino)methylideneamino]imidazole-4-carboxamide(4-) ⇌ 5-[(5-phospho-1-deoxy-D-ribulos-1-ylimino)methylamino]-1-(5-phospho-D-ribosyl)imidazole-4-carboxamide  (intracellular)
   Genes: PMN2A_0204

7. 1-(5-phospho-D-ribosyl)-AMP 1,6-hydrolase, EC 3.5.4.19
   1-(5-phospho-D-ribosyl)-5-[(5-phospho-D-ribosylamino)methylideneamino]imidazole-4-carboxamide(4-) ⇌ 1-(5-phosphoribosyl)-5'-AMP + H2O  (intracellular)
   Genes: PMN2A_0014

8. N-Formyl-L-aspartate amidohydrolase, EC 3.5.1.15, 3.5.1.8
   H2O + N-formyl-L-aspartate(2-) ⇌ formate + L-aspartate(1-)  (intracellular)
   Genes: PMN2A_1591

9. Imidazole acetaldehyde:NAD+ oxidoreductase, EC 1.2.1.3
   2 H(+) + NADH(2-) + imidazole-4-acetate ⇌ imidazole-4-acetaldehyde + H2O + NAD(+)  (intracellular)
   Genes: PMN2A_1709

10. L-histidinal:NAD+ oxidoreductase, EC 1.1.1.23
   H2O + L-histidinal + NAD(+) ⇌ 2 H(+) + NADH(2-) + L-histidine zwitterion  (intracellular)
   Genes: PMN2A_1019

11. L-Histidinol:NAD+ oxidoreductase, EC 1.1.1.23
   H(+) + NADH(2-) + L-histidinal ⇌ L-histidinol(1+) + NAD(+)  (intracellular)
   Genes: PMN2A_1019

Genes: PMN2A_1709, PMN2A_0307, PMN2A_1890, PMN2A_1019, PMN2A_1553, PMN2A_1647, PMN2A_0204, PMN2A_0014, PMN2A_1761, PMN2A_0692, PMN2A_1591

Subsystem: Histidine metabolism